Biosynthesis of vancomycin group antibiotics in Rhizobium loti (strain MAFF303099)
Subsystem of Path2Models BMID000000141609, a genome-scale metabolic model of Rhizobium loti (strain MAFF303099). It holds 1 reaction and 4 genes.
The model assigns no subsystems; reactions are grouped by the KEGG pathway of their KEGG reaction, so a group may be only a fragment of its pathway. Arrows are two-way because the pipeline did not curate directions.

1. dTDPglucose 4,6-hydro-lyase (MNXR5009_i), EC 4.2.1.46
   H2O + dTDP-4-dehydro-6-deoxy-alpha-D-glucose <-> dTDP-alpha-D-glucose  (intracellular)
   Genes: mll7879 or mlr7552 or MetaCyc_GJ9L_5995_MONOMER or MetaCyc_GJ9L_6258_MONOMER
   KEGG R06513